Path2Models BMID000000141487: Glutathione metabolism
Organism: Beutenbergia cavernae (strain ATCC BAA-8 / DSM 12333 / NBRC 16432)
13 reactions and 19 genes.
The model assigns no subsystems; reactions are grouped by the KEGG pathway of their KEGG reaction, so a group may be only a fragment of its pathway. Arrows are two-way because the pipeline did not curate directions.

1. 6-phospho-D-gluconate:NADP+ 2-oxidoreductase (decarboxylating) (MNXR2793_i), EC 1.1.1.-, 1.1.1.44
   CO(2) + D-ribulose 5-phosphate(2-) + NADPH <=> 6-phosphonatooxy-D-gluconate + NADP(+)  (intracellular)
   Genes: Bcav_0003 or Bcav_3598 or MetaCyc_GI1Z_3_MONOMER or MetaCyc_GI1Z_4158_MONOMER or MetaCyc_GI1Z_4159_MONOMER or MetaCyc_GI1Z_3650_MONOMER
   KEGG R01528

2. D-glucose-6-phosphate:NADP+ 1-oxidoreductase (MNXR2456_i), EC 1.1.1.49
   H(+) + 6-O-phosphono-D-glucono-1,5-lactone + NADPH <=> NADP(+) + beta-D-glucose 6-phosphate(2-)  (intracellular)
   Genes: Bcav_2163 or MetaCyc_GI1Z_2194_MONOMER
   KEGG R00835, R02736

3. Isocitrate:NADP+ oxidoreductase (decarboxylating) (MNXR31729_i), EC 1.1.1.42
   CO(2) + 2-oxoglutarate + NADPH <=> NADP(+) + isocitrate(3-)  (intracellular)
   Genes: Bcav_3007
   KEGG R00267

4. glutathione:NADP+ oxidoreductase (MNXR2826_i), EC 1.6.4.2, 1.8.1.7
   H(+) + glutathione disulfide(2-) + NADPH <=> NADP(+) + 2 glutathione  (intracellular)
   Genes: Bcav_1086
   KEGG R00115

5. glutathione gamma-glutamylaminopeptidase (MNXR31648_i), EC 2.3.2.2, 3.4.11.4, 3.4.19.13
   H2O + glutathione <=> L-cysteinylglycine + L-glutamate  (intracellular)
   Genes: Bcav_0464
   KEGG R00494

6. L-cysteinylglycine dipeptidase (MNXR718_i), EC 3.4.11.1, 3.4.11.2, 3.4.11.23, 3.4.13.-, 3.4.13.18, 3.4.13.3
   H2O + L-cysteinylglycine <=> glycine + L-cysteine zwitterion  (intracellular)
   Genes: Bcav_2630 or Bcav_1874 or Bcav_2612 or Bcav_2924 or MetaCyc_GI1Z_2968_MONOMER
   KEGG R00899

7. L-glutamate:L-cysteine gamma-ligase (ADP-forming) (MNXR32879_i), EC 6.3.2.2
   H(+) + L-gamma-glutamyl-L-cysteinate(1-) + ADP + phosphate <=> ATP + L-cysteine zwitterion + L-glutamate  (intracellular)
   Genes: MetaCyc_GI1Z_273_MONOMER or MetaCyc_GI1Z_3105_MONOMER
   KEGG R00894

8. (5-Glutamyl)-peptide:amino-acid 5-glutamyltransferase (MNXR48635_i), EC 2.3.2.2
   H2O + R-S-Glutathione <=> H(+) + R-S-Cysteinylglycine + L-glutamate  (intracellular)
   Genes: Bcav_0464
   KEGG R03916

9. R04951 (MNXR15854_i), EC 3.4.11.1, 3.4.11.2, 3.4.11.23, 3.4.13.-
   H2O + R-S-Cysteinylglycine <=> S-alkyl-L-cysteine + glycine  (intracellular)
   Genes: Bcav_2630 or Bcav_1874 or Bcav_2612 or Bcav_2924
   KEGG R04951

10. gamma-L-glutamyl-L-cysteine:glycine ligase (ADP-forming) (MNXR2832_i), EC 6.3.2.3
   H(+) + glutathione + ADP + phosphate <=> glycine + ATP + L-gamma-glutamyl-L-cysteinate(1-)  (intracellular)
   KEGG R00497

11. 5-oxo-L-proline amidohydrolase (ATP-hydrolysing) (MNXR33124_i), EC 3.5.2.9
   2 H2O + ATP + 5-oxo-L-prolinate <=> H(+) + ADP + L-glutamate + phosphate  (intracellular)
   KEGG R00251

12. glutathione:L-amino-acid 5-glutamyltransferase (MNXR54737_i), EC 2.3.2.2
   H(+) + an L-amino acid + glutathione <=> 5-L-glutamyl amino acid + L-cysteinylglycine  (intracellular)
   Genes: Bcav_0464 or MetaCyc_GI1Z_470_MONOMER
   KEGG R01262

13. (5-L-Glutamyl)-L-amino-acid 5-glutamyltransferase (cyclizing) (MNXR54280_i), EC 2.3.2.4
   H(+) + an L-amino acid + 5-oxo-L-prolinate <=> 5-L-glutamyl amino acid  (intracellular)
   KEGG R03749

Genes: Bcav_0003, Bcav_3598, MetaCyc_GI1Z_3_MONOMER, MetaCyc_GI1Z_4158_MONOMER, MetaCyc_GI1Z_4159_MONOMER, MetaCyc_GI1Z_3650_MONOMER, Bcav_2163, MetaCyc_GI1Z_2194_MONOMER, Bcav_2630, Bcav_1874, Bcav_2612, Bcav_2924, Bcav_0464, Bcav_3007, MetaCyc_GI1Z_2968_MONOMER, MetaCyc_GI1Z_470_MONOMER, Bcav_1086, MetaCyc_GI1Z_273_MONOMER, MetaCyc_GI1Z_3105_MONOMER